One subsystem of Gut microbiome atlas model msp_0074, a genome-scale metabolic model of Roseburia sp. CAG:100 / Lachnospiraceae bacterium CIM:MAG 54 (metagenomic species pangenome msp_0074): 31 reactions.
The model file names no subsystems; reactions are grouped by the subsystem or pathway that their identifiers have in BiGG, VMH, KEGG or MetaCyc, so a group may be only a fragment of its pathway.

1. serine O-acetyltransferase, EC 2.3.1.30
   Acetyl-CoA + L-Serine => CoA + O-Acetyl-L-serine  (cytosol)

2. O3-Acetyl-L-serine acetate-lyase (adding hydrogen sulfide), EC 2.5.1.47, 2.5.1.65, 4.2.99.8
   H2S + O-Acetyl-L-serine => Acetate + H+ + L-Cysteine  (cytosol)

3. O-Acetyl-L-homoserine succinate-lyase (adding cysteine), EC 2.5.1.49, 4.2.99.9
   L-Cysteine + O-Acetyl-L-homoserine <=> Acetate + Cystathionine  (cytosol)

4. L-Cysteine L-homocysteine-lyase (deaminating), EC 4.1.99.1, 4.4.1.1, 4.4.1.8
   H2O + L-Cysteine => NH3 + Pyruvate + H2S  (cytosol)

5. L-Cystine Lysteine-lyase (deaminating), EC 4.4.1.1, 4.4.1.8
   H2O + L-Cystine <=> NH3 + Pyruvate + Thiocysteine  (cytosol)

6. O-Acetyl-L-homoserine acetate-lyase (adding methanethiol), EC 2.5.1.49, 4.2.99.8, 4.2.99.10
   H2S + O-Acetyl-L-homoserine => Acetate + H+ + Homocysteine  (cytosol)

7. S-Adenosyl-L-homocysteine hydrolase, EC 3.3.1.1
   Adenosine + Homocysteine => H2O + S-Adenosyl-homocysteine  (cytosol)

8. S-Adenosyl-L-homocysteine homocysteinylribohydrolase, EC 3.2.2.9
   H2O + S-Adenosyl-homocysteine <=> Adenine + S-Ribosylhomocysteine  (cytosol)

9. Methylthioadenosine methylthioribohydrolase, EC 3.2.2.16, 3.2.2.9
   H2O + 5-Methylthioadenosine <=> Adenine + 5-Methylthio-D-ribose  (cytosol)

10. 5'-Methylthioadenosine:orthophosphate, EC 2.4.2.28
   Phosphate + H+ + 5-Methylthioadenosine <=> Adenine + methylthioribose-1-phosphate  (cytosol)

11. 5-Methylthio-5-deoxy-D-ribose-1-phosphate ketol-isomerase, EC 5.3.1.23
   methylthioribose-1-phosphate <=> methylthioribulose-1-phosphate  (cytosol)

12. S-Adenosyl-L-methionine:L-homocysteine S-methyltransferase, EC 2.1.1.10
   S-Adenosyl-L-methionine + Homocysteine => S-Adenosyl-homocysteine + L-Methionine + H+  (cytosol)

13. ATP:L-methione S-adenosyltransferase, EC 2.5.1.6
   H2O + ATP + L-Methionine <=> Phosphate + PPi + S-Adenosyl-L-methionine  (cytosol)

14. S-Adenosyl-L-methionine carboxy-lyase, EC 4.1.1.50
   S-Adenosyl-L-methionine + H+ => CO2 + S-Adenosylmethioninamine  (cytosol)

15. S-Adenosylmethioninamine:putrescine 3-aminopropyltransferase, EC 2.5.1.16
   Putrescine + S-Adenosylmethioninamine => H+ + 5-Methylthioadenosine + Spermidine  (cytosol)

16. S-Adenosylmethioninamine:putrescine 3-aminopropyltransferase, EC 2.5.1.16, 2.5.1.22
   Spermidine + S-Adenosylmethioninamine => H+ + 5-Methylthioadenosine + Spermine  (cytosol)

17. S-Adenosyl-L-methionine:DNA (cytosine-5-)-methyltransferase, EC 2.1.1.37
   S-Adenosyl-L-methionine + DNA cytosine => S-Adenosyl-homocysteine + H+ + DNA 5-methylcytosine  (cytosol)

18. L-Methionine methanethiol-lyase (deaminating), EC 4.4.1.11
   H2O + L-Methionine <=> NH3 + 2-Oxobutyrate + MTTL  (cytosol)

19. 5-Methyltetrahydrofolate:L-homocysteine S-methyltransferase, EC 2.1.1.13, 2.1.1.14
   5-Methyltetrahydrofolate + Homocysteine => L-Methionine + Tetrahydrofolate  (cytosol)

20. 5-Methyltetrahydropteroyltri-L-glutamate:L-homocysteine, EC 2.1.1.14
   5-Methyltetrahydropteroyltri-L-glutamate + Homocysteine => L-Methionine + Tetrahydropteroyltri-L-glutamate  (cytosol)

21. O-Succinyl-L-homoserine succinate-lyase (adding cysteine), EC 2.5.1.48, 4.2.99.9, 2.5.1.-
   H2S + O-Succinyl-L-homoserine => Succinate + H+ + Homocysteine  (cytosol)

22. L-Cysteine:2-oxoglutarate aminotransferase, EC 2.6.1.3, 2.6.1.1
   2-Oxoglutarate + L-Cysteine <=> L-Glutamate + Mercaptopyruvate  (cytosol)

23. L-Cysteate:2-oxoglutarate aminotransferase, EC 2.6.1.1
   2-Oxoglutarate + L-Cysteate <=> L-Glutamate + 3-Sulfopyruvate  (cytosol)

24. 3-Sulfino-L-alanine:2-oxoglutarate aminotransferase, EC 2.6.1.1
   L-Glutamate + 3-Sulfinopyruvate => 2-Oxoglutarate + 3-Sulfinoalanine  (cytosol)

25. 3-Sulfino-L-alanine 4-carboxy-lyase, EC 4.1.1.12
   H+ + 3-Sulfinoalanine <=> L-Alanine + Sulfur dioxide  (cytosol)

26. 3-Mercaptolactate:NAD+ oxidoreductase, EC 1.1.1.27
   NADH + H+ + Mercaptopyruvate => NAD + 3-Mercaptolactate  (cytosol)

27. L-Serine hydro-lyase (deaminating), EC 4.3.1.17
   L-Serine <=> H2O + Dehydroalanine  (cytosol)

28. Acetyl-CoA:L-homoserine O-acetyltransferase, EC 2.3.1.31
   Acetyl-CoA + L-Homoserine => CoA + O-Acetyl-L-homoserine  (cytosol)

29. O-Acetyl-L-homoserine acetate-lyase (adding methanethiol), EC 2.5.1.49
   H2S2O3 + O-Acetyl-L-homoserine + trdrd => Acetate + Sulfite + Homocysteine + trdox  (cytosol)

30. Succinyl-CoA:L-homoserine O-succinyltransferase, EC 2.3.1.46
   Succinyl-CoA + L-Homoserine => CoA + O-Succinyl-L-homoserine  (cytosol)

31. O-Succinyl-L-homoserine succinate-lyase (adding cysteine), EC 2.5.1.48, 4.2.99.9
   H2O + O-Succinyl-L-homoserine => NH3 + Succinate + H+ + 2-Oxobutyrate  (cytosol)

Subsystem: Cysteine and methionine metabolism